Pathway: Amino sugar and nucleotide sugar metabolism - Streptomyces sp. CNQ-509
KEGG pathway strc00520
Organism: Streptomyces sp. CNQ-509 (Prokaryotes > Bacteria > Actinomycetota > Streptomyces)
The steps and any description are KEGG's general ones. This genome's genes are matched to them by orthology.
Class: Metabolism > Glycan biosynthesis and metabolism

[UDP-MurNAc biosynthesis, Fru-6P => UDP-MurNAc (module M00995, complete in this genome)]
(1) D-Fructose 6-phosphate => D-Glucosamine 6-phosphate. L-Glutamine + D-Fructose 6-phosphate <=> L-Glutamate + D-Glucosamine 6-phosphate (R00768, EC 2.6.1.16). Catalysed by glutamine---fructose-6-phosphate transaminase (isomerizing): AA958_10425, AA958_23690.
(2) D-Glucosamine 6-phosphate <=> alpha-D-Glucosamine 1-phosphate. alpha-D-Glucosamine 1-phosphate <=> D-Glucosamine 6-phosphate (R02060, EC 5.4.2.10). Catalysed by phosphoglucosamine mutase: AA958_21360.
(3) alpha-D-Glucosamine 1-phosphate => N-Acetyl-alpha-D-glucosamine 1-phosphate. Acetyl-CoA + alpha-D-Glucosamine 1-phosphate <=> CoA + N-Acetyl-alpha-D-glucosamine 1-phosphate (R05332, EC 2.3.1.157). Catalysed by bifunctional UDP-N-acetylglucosamine pyrophosphorylase / glucosamine-1-phosphate N-acetyltransferase: glmU (AA958_12000).
(4) N-Acetyl-alpha-D-glucosamine 1-phosphate => UDP-N-acetyl-alpha-D-glucosamine. UTP + N-Acetyl-alpha-D-glucosamine 1-phosphate <=> Diphosphate + UDP-N-acetyl-alpha-D-glucosamine (R00416, EC 2.7.7.23). Catalysed by bifunctional UDP-N-acetylglucosamine pyrophosphorylase / glucosamine-1-phosphate N-acetyltransferase: glmU.
(5) UDP-N-acetyl-alpha-D-glucosamine => UDP-N-acetyl-3-(1-carboxyvinyl)-D-glucosamine. Phosphoenolpyruvate + UDP-N-acetyl-alpha-D-glucosamine <=> UDP-N-acetyl-3-(1-carboxyvinyl)-D-glucosamine + Orthophosphate (R00660, EC 2.5.1.7). Catalysed by UDP-N-acetylglucosamine 1-carboxyvinyltransferase: AA958_07800, AA958_10950, AA958_33030.
(6) UDP-N-acetyl-3-(1-carboxyvinyl)-D-glucosamine => UDP-N-acetylmuramate. UDP-N-acetylmuramate + NAD+ <=> UDP-N-acetyl-3-(1-carboxyvinyl)-D-glucosamine + NADH + H+ (R03191, EC 1.3.1.98). Catalysed by UDP-N-acetylmuramate dehydrogenase: AA958_20985. Alternatively: UDP-N-acetylmuramate + NADP+ <=> UDP-N-acetyl-3-(1-carboxyvinyl)-D-glucosamine + NADPH + H+ (R03192, EC 1.3.1.98). Catalysed by UDP-N-acetylmuramate dehydrogenase: AA958_20985.

[GDP-Man biosynthesis, Fru-6P => GDP-Man (module M01000, complete in this genome)]
(1) D-Fructose 6-phosphate <=> D-Mannose 6-phosphate. D-Mannose 6-phosphate <=> D-Fructose 6-phosphate (R00772, EC 5.3.1.8). Catalysed by mannose-6-phosphate isomerase: AA958_11345.
(2) D-Mannose 6-phosphate <=> D-Mannose 1-phosphate (R01818, EC 5.4.2.8). Catalysed by phosphomannomutase: manB (AA958_11360), AA958_22170; mannose-1-phosphate guanylyltransferase / phosphomannomutase: AA958_01575.
(3) D-Mannose 1-phosphate <=> GDP-mannose. GTP + D-Mannose 1-phosphate <=> Diphosphate + GDP-mannose (R00885, EC 2.7.7.13). Catalysed by mannose-1-phosphate guanylyltransferase / phosphomannomutase: AA958_01575.

[UDP-Gal biosynthesis, Gal => UDP-Gal (module M00554, complete in this genome)]
(1) alpha-D-Galactose => alpha-D-Galactose 1-phosphate. ATP + alpha-D-Galactose <=> ADP + alpha-D-Galactose 1-phosphate (R01092, EC 2.7.1.6). Catalysed by galactokinase: AA958_12085.
(2) alpha-D-Galactose 1-phosphate <=> UDP-alpha-D-galactose. UDP-glucose + alpha-D-Galactose 1-phosphate <=> D-Glucose 1-phosphate + UDP-alpha-D-galactose (R00955, EC 2.7.7.12). Catalysed by UDPglucose--hexose-1-phosphate uridylyltransferase: AA958_12075.

[UDP-Glc biosynthesis, Glc => UDP-Glc (module M00549, partly present)]
(1) alpha-D-Glucose => alpha-D-Glucose 6-phosphate. ATP + alpha-D-Glucose <=> ADP + alpha-D-Glucose 6-phosphate (R01786, EC 2.7.1.2). Catalysed by glucokinase: AA958_01975, AA958_06730, AA958_19735, AA958_28505, AA958_30815. Alternatively: Polyphosphate + alpha-D-Glucose <=> Polyphosphate + alpha-D-Glucose 6-phosphate (R02189, EC 2.7.1.63). Catalysed by polyphosphate glucokinase: AA958_10125.
(2) alpha-D-Glucose 6-phosphate <=> D-Glucose 1-phosphate. Reaction R00959. No gene is listed for this step.
(3) D-Glucose 1-phosphate <=> UDP-glucose. UTP + D-Glucose 1-phosphate <=> Diphosphate + UDP-glucose (R00289, EC 2.7.7.9). Catalysed by UTP--glucose-1-phosphate uridylyltransferase: AA958_12350.

[Further reactions]
* 1,6-Anhydro-N-acetyl-beta-muramate => N-Acetylmuramic acid 6-phosphate. ATP + 1,6-Anhydro-N-acetyl-beta-muramate + H2O <=> ADP + N-Acetylmuramic acid 6-phosphate (R12755, EC 2.7.1.170). Catalysed by anhydro-N-acetylmuramic acid kinase: AA958_02530.
* UDP-glucose => UDP-glucuronate. UDP-glucose + H2O + 2 NAD+ <=> UDP-glucuronate + 2 NADH + 2 H+ (R00286, EC 1.1.1.22). Catalysed by UDPglucose 6-dehydrogenase: AA958_11470, AA958_25195.
* UDP-glucose <=> UDP-alpha-D-galactose (R00291, EC 5.1.3.2). Catalysed by UDP-glucose 4-epimerase: AA958_12080, AA958_20160, AA958_32145.
* Chitin => N-Acetyl-D-glucosamine. Chitin + H2O <=> N-Acetyl-D-glucosamine + Chitin (R01206, EC 3.2.1.14). Catalysed by chitinase: AA958_07675, AA958_23065, AA958_24890, AA958_24895, AA958_33120.
* N-Acetyl-D-mannosamine 6-phosphate <=> N-Acetyl-D-glucosamine 6-phosphate. N-Acetyl-D-glucosamine 6-phosphate <=> N-Acetyl-D-mannosamine 6-phosphate (R02087, EC 5.1.3.9). Catalysed by N-acylglucosamine-6-phosphate 2-epimerase: AA958_30810.
* N-Acetyl-D-glucosamine 6-phosphate => D-Glucosamine 6-phosphate. N-Acetyl-D-glucosamine 6-phosphate + H2O <=> D-Glucosamine 6-phosphate + Acetate (R02059, EC 3.5.1.25). Catalysed by N-acetylglucosamine-6-phosphate deacetylase: AA958_19730.
* N-Acetyl-D-glucosamine => N-Acetyl-D-glucosamine 6-phosphate. Protein N(pi)-phospho-L-histidine + N-Acetyl-D-glucosamine <=> Protein histidine + N-Acetyl-D-glucosamine 6-phosphate (R05199, EC 2.7.1.193). Catalysed by sugar PTS system EIIA component: AA958_01585.
* Chitin => Chitobiose. Chitin + H2O <=> Chitobiose + Chitin (R02334, EC 3.2.1.14). Catalysed by chitinase: AA958_07675, AA958_23065, AA958_24890, AA958_24895, AA958_33120.
* Chitobiose => N-Acetyl-D-glucosamine. Chitobiose + H2O <=> 2 N-Acetyl-D-glucosamine (R00022, EC 3.2.1.52). Catalysed by beta-N-acetylhexosaminidase: AA958_06220, AA958_23685, AA958_31180; hexosaminidase: AA958_00365, AA958_04735, AA958_10435, AA958_10935, AA958_11090, AA958_22005.
* N-Acetylmuramic acid 6-phosphate <=> N-Acetyl-D-glucosamine 6-phosphate. (R)-Lactate + N-Acetyl-D-glucosamine 6-phosphate <=> N-Acetylmuramic acid 6-phosphate + H2O (R08555, EC 4.2.1.126). Catalysed by N-acetylmuramic acid 6-phosphate etherase: AA958_19800.
* N-Acetylmuramate => N-Acetylmuramic acid 6-phosphate. N-Acetylmuramate + Protein N(pi)-phospho-L-histidine <=> N-Acetylmuramic acid 6-phosphate + Protein histidine (R08559, EC 2.7.1.192). Catalysed by sugar PTS system EIIA component: AA958_01585.
* alpha-D-Glucose 6-phosphate <=> beta-D-Fructose 6-phosphate (R02740, EC 5.3.1.9). Catalysed by glucose-6-phosphate isomerase: AA958_05665; glucose-6-phosphate isomerase, archaeal: AA958_27350.
* alpha-D-Glucose 6-phosphate <=> D-Fructose 6-phosphate (R13199, EC 5.3.1.9). Catalysed by glucose-6-phosphate isomerase: AA958_05665; glucose-6-phosphate isomerase, archaeal: AA958_27350.
* 1,4-beta-D-Xylan => D-Xylose. D-Xylose + 1,4-beta-D-Xylan <=> 1,4-beta-D-Xylan + H2O (R01433, EC 3.2.1.37). Catalysed by xylan 1,4-beta-xylosidase: AA958_29795.
* Arabinan => L-Arabinose. Arabinan + H2O <=> Arabinan + L-Arabinose (R01762, EC 3.2.1.55). Catalysed by alpha-L-arabinofuranosidase: AA958_07310, AA958_29675.
* D-Fructose => D-Fructose 6-phosphate. ATP + D-Fructose <=> ADP + D-Fructose 6-phosphate (R00760, EC 2.7.1.4). Catalysed by fructokinase: AA958_05725.
* D-Glucose => alpha-D-Glucose 6-phosphate. Protein N(pi)-phospho-L-histidine + D-Glucose <=> Protein histidine + alpha-D-Glucose 6-phosphate (R02738, EC 2.7.1.199). Catalysed by sugar PTS system EIIA component: AA958_01585.

[Compounds on the reference map, across all species]
UDP-glucose; D-Glucose; UDP-N-acetyl-alpha-D-glucosamine; UDP-alpha-D-galactose; D-Fructose 6-phosphate; D-Fructose; GDP-mannose; D-Glucose 1-phosphate; N-Acetyl-D-glucosamine; D-Mannose; UDP-glucuronate; D-Xylose; UDP-D-xylose; D-Glucuronate; UDP-N-acetyl-D-galactosamine; D-Arabinose; L-Arabinose; alpha-D-Glucose; D-Mannose 6-phosphate; GDP-L-fucose; D-Glucosamine; D-Galacturonate; D-Glucosamine 6-phosphate; N-Acetyl-D-glucosamine 6-phosphate; GDP-glucose; alpha-D-Galactose 1-phosphate; Chitin; ADP-glucose; CDP-glucose; UDP-D-galacturonate; D-Mannose 1-phosphate; N-Acetyl-D-mannosamine; alpha-D-Glucose 6-phosphate; Pectin; Chitosan; dTDP-glucose; UDP-L-arabinose; GDP-D-mannuronate; alpha-D-Galactose; L-Fucose; UDP-N-acetylmuramate; N-Acetyl-D-galactosamine; UDP-N-acetyl-D-mannosamine; UDP-apiose; Chitobiose; D-Galactosamine; GDP-L-galactose; 1,4-beta-D-Xylan; Arabinan; N-Acetylmuramate; L-Fucose 1-phosphate; UDP-alpha-D-galactofuranose; alpha-D-Xylose 1-phosphate; beta-L-Arabinose 1-phosphate; 1-Phospho-alpha-D-galacturonate; N-Acetyl-D-mannosamine 6-phosphate; N-Acetyl-alpha-D-glucosamine 1-phosphate; UDP-N-acetyl-3-(1-carboxyvinyl)-D-glucosamine; D-Glucuronate 1-phosphate; D-Glucosaminide; alpha-D-Glucosamine 1-phosphate; N-Acetyl-D-galactosamine 6-phosphate; D-Galactosamine 6-phosphate; UDP-6-sulfoquinovose; GDP-L-gulose; alpha-D-Arabinopyranose 1-phosphate; N-Acetylmuramic acid 6-phosphate; GDP-D-arabinopyranose; N-Acetyl-alpha-D-galactosamine 1-phosphate; UDP-L-arabinofuranose; 1,6-Anhydro-N-acetyl-beta-muramate; N-Acetylmuramic acid alpha-1-phosphate; alpha-D-Galactosamine 1-phosphate

[Modules complete in this genome]
* UDP-Gal biosynthesis, Gal => UDP-Gal (M00554)
* UDP-GlcNAc biosynthesis, prokaryotes, Fru-6P => UDP-GlcNAc (M00909)
* UDP-MurNAc biosynthesis, Fru-6P => UDP-MurNAc (M00995)
* GDP-Man biosynthesis, Fru-6P => GDP-Man (M01000)

[Related pathways]
* Glycolysis / Gluconeogenesis; Pentose and glucuronate interconversions; Fructose and mannose metabolism; Galactose metabolism; Ascorbate and aldarate metabolism; Starch and sucrose metabolism; Streptomycin biosynthesis; Biosynthesis of various nucleotide sugars; Peptidoglycan biosynthesis
